# Cardiolipin Biosynthesis CL(18:2(9Z,12Z)/20:3(11Z,14Z,17Z)/14:0/18:4(6Z,9Z,12Z,15Z)) (SMP0218121)

Organism: Homo sapiens
Category: Metabolite Pathway / Metabolic

## Description
Cardiolipin (CL) is an important component of the inner mitochondrial membrane where it constitutes about 20% of the total lipid composition. It is essential for the optimal function of numerous enzymes that are involved in mitochondrial energy metabolism (Wikipedia). Cardiolipin biosynthesis occurs mainly in the mitochondria, but there also exists an alternative synthesis route for CDP-diacylglycerol that takes place in the endoplasmic reticulum. This second route may supplement this pathway. All membrane-localized enzymes are coloured dark green in the image. First, dihydroxyacetone phosphate (or glycerone phosphate) from glycolysis is used by the cytosolic enzyme glycerol-3-phosphate dehydrogenase [NAD(+)] to synthesize sn-glycerol 3-phosphate. Second, the mitochondrial outer membrane enzyme glycerol-3-phosphate acyltransferase esterifies an acyl-group to the sn-1 position of sn-glycerol 3-phosphate to form 1-acyl-sn-glycerol 3-phosphate (lysophosphatidic acid or LPA). Third, the enzyme 1-acyl-sn-glycerol-3-phosphate acyltransferase converts LPA into phosphatidic acid (PA or 1,2-diacyl-sn-glycerol 3-phosphate) by esterifying an acyl-group to the sn-2 position of the glycerol backbone. PA is then transferred to the inner mitochondrial membrane to continue cardiolipin synthesis. Fourth, magnesium-dependent phosphatidate cytidylyltransferase catalyzes the conversion of PA into CDP-diacylglycerol. Fifth, CDP-diacylglycerol--glycerol-3-phosphate 3-phosphatidyltransferase synthesizes phosphatidylglycerophosphate (PGP). Sixth, phosphatidylglycerophosphatase and protein-tyrosine phosphatase dephosphorylates PGP to form phosphatidylglycerol (PG). Last, cardiolipin synthase catalyzes the synthesis of cardiolipin by transferring a phosphatidyl group from a second CDP-diacylglycerol to PG. It requires a divalent metal cation cofactor.

## References
PMID 16678169, PMID 21173190, PMID 22409430, PMID 18238778, PMID 16460752, PMID 24549054, PMID 7772607, PMID 14702039, PMID 17974005